pair10_40-400GAP (csiro/PLUM): Citric Acid Cycle
Organism: Pseudomonas aeruginosa PAO1
8 reactions and 17 genes.
The model file names no subsystems; reactions are grouped by the subsystem or pathway that their identifiers have in BiGG, VMH, KEGG or MetaCyc, so a group may be only a fragment of its pathway.

reaction | equation | compartment | EC | gene rule | PMID
SUCD1: succinate dehydrogenase | FAD + Succinate ⇌ FADH2 + Fumarate | cytosol | 1.3.5.1 | sdhC [PA1581] and sdhD [PA1582] and sdhA [PA1583] and sdhB [PA1584] | -
FUM: fumarase | Fumarate + H2O ⇌ L-Malate | cytosol | 4.2.1.2 | fumC2 [PA0854] or fumC1 [PA4470] or PA4333 | -
MDH: malate dehydrogenase | L-Malate + NAD+ ⇌ H+ + NADH + Oxaloacetate | cytosol | 1.1.1.299, 1.1.1.37 | PA1252 | -
CS: citrate synthase | Acetyl-CoA + H2O + Oxaloacetate → Citrate + CoA + H+ | cytosol | 2.3.3.1, 2.3.3.16, 2.3.3.3 | prpC [PA0795] or gltA [PA1580] | -
ACONT: aconitase | Citrate ⇌ Isocitrate | cytosol | 4.2.1.3 | acnB [PA1787] or acnA [PA1562] | -
ICDHy: isocitrate dehydrogenase (NADP) | Isocitrate + NADP+ ⇌ 2-Oxoglutarate + CO2 + NADPH | cytosol | - | icd [PA2623] | -
MDH2: Malate dehydrogenase (ubiquinone 8 as acceptor) | L-Malate + Ubiquinone-8 → Oxaloacetate + Ubiquinol-8 | cytosol | - | mqoA [PA3452] or mqoB [PA4640] | -
SUCOAS: succinyl-CoA synthetase (ADP-forming) | ATP + CoA + Succinate ⇌ ADP + Phosphate + Succinyl-CoA | cytosol | 6.2.1.5 | sucC [PA1588] and sucD [PA1589] | -

Genes: acnB, acnA, prpC, gltA, fumC2, fumC1, PA4333, icd, PA1252, mqoA, mqoB, sdhC, sdhD, sdhA, sdhB, sucC, sucD